Lactobacillus fermentum IFO 3956 (Tjmoutinho/Lactobacillus): Phenylalanine, tyrosine and tryptophan biosynthesis
Organism: Limosilactobacillus fermentum IFO 3956
5 reactions and 4 genes.
The model file names no subsystems; reactions are grouped by the subsystem or pathway that their identifiers have in BiGG, VMH, KEGG or MetaCyc, so a group may be only a fragment of its pathway.

- ATP + Shikimate ⇌ ADP + H+ + 3-phosphoshikimate in the cytosol. ATP:shikimate 3-phosphotransferase (EC 2.7.1.71), encoded by 334390_._5_._peg_._1221.
- 5-O--1-Carboxyvinyl-3-phosphoshikimate → Phosphate + Chorismate in the cytosol. 5-O-(1-Carboxyvinyl)-3-phosphoshikimate phosphate-lyase (chorismate-forming) (EC 4.2.3.5), encoded by 334390_._5_._peg_._1225.
- Oxaloacetate + Pretyrosine ⇌ L-Aspartate + Prephenate in the cytosol. L-arogenate:2-oxoglutarate aminotransferase (EC 2.6.1.57, 2.6.1.78), encoded by 334390_._5_._peg_._1220.
- NAD + Prephenate → NADH + CO2 + p-hydroxyphenylpyruvate in the cytosol. Prephenate:NAD+ oxidoreductase(decarboxylating) (EC 1.3.1.12), encoded by 334390_._5_._peg_._1222.
- NADP + Prephenate → NADPH + CO2 + p-hydroxyphenylpyruvate in the cytosol. Prephenate:NADP+ oxidoreductase(decarboxylating) (EC 1.3.1.13), encoded by 334390_._5_._peg_._1222.

Genes: 334390_._5_._peg_._1221, 334390_._5_._peg_._1222, 334390_._5_._peg_._1225, 334390_._5_._peg_._1220